MetaCyc:pyrimidine ribonucleotides interconversion in an organism or community that the file does not name
Subsystem of Model Exported from COBRA Toolbox (emilpaulitz/PCM), a genome-scale metabolic model of an organism or community that the file does not name. It holds 6 reactions and 2 genes.

1. ATP:UDP phosphotransferase, EC 2.7.4.6
   Adenosine 5-triphosphate + Uridine diphosphate + 0.00284732 prot_G01516 -> Adenosine 5-diphosphate + Uridine triphosphate  (chloroplast)
   Genes: ATSus_1_5G61830
   Rhea 25098, 25099; KEGG R00156; MetaNetX MNXR188501

2. ATP:UMP phosphotransferase (reversible), EC 2.7.4.14, 2.7.4.22
   Adenosine 5-diphosphate + Uridine diphosphate + 1.17539 prot_Q9LSA9 -> Adenosine 5-triphosphate + Uridine 5-phosphate  (chloroplast)
   Genes: At3g18680
   Rhea 24400, 24401; KEGG R00158; MetaNetX MNXR188974

3. ATP:UMP phosphotransferase, EC 2.7.4.14, 2.7.4.22
   Adenosine 5-triphosphate + Uridine 5-phosphate + 1.17539 prot_Q9LSA9 -> Adenosine 5-diphosphate + Uridine diphosphate  (chloroplast)
   Genes: At3g18680
   Rhea 24400, 24401; KEGG R00158; MetaNetX MNXR188974

4. ATP:CMP phosphotransferase (reversible), EC 2.7.4.14, 2.7.4.25
   Adenosine 5-diphosphate + CDP + 0.447505 prot_standard -> Adenosine 5-triphosphate + Cytidine 5-monophosphate  (chloroplast)
   Rhea 11600, 11601; KEGG R00512; MetaNetX MNXR190870
   Note: Imported from aragem model, gpr from Uniprot

5. ATP:CMP phosphotransferase, EC 2.7.4.14, 2.7.4.25
   Adenosine 5-triphosphate + Cytidine 5-monophosphate + 0.447505 prot_standard -> Adenosine 5-diphosphate + CDP  (chloroplast)
   Rhea 11600, 11601; KEGG R00512; MetaNetX MNXR190870
   Note: Imported from aragem model, gpr from Uniprot

6. ATP:CDP phosphotransferase, EC 2.7.4.6
   Adenosine 5-triphosphate + CDP + 0.00284732 prot_G01516 -> Adenosine 5-diphosphate + Cytidine triphosphate  (chloroplast)
   Genes: ATSus_1_5G61830
   Rhea 25237, 25238; KEGG R00570; MetaNetX MNXR188503